A KEGG organism pathway
Organism: Tsukamurella tyrosinosolvens (Prokaryotes > Bacteria > Actinomycetota > Tsukamurella) (part 6 of 9)
Genes are placed on KEGG's reference pathway by orthology. The organism may not use every step.

Further reactions:
- 2-Oxoglutarate <=> L-Glutamate. L-Glutamate + NADP+ + H2O <=> 2-Oxoglutarate + Ammonia + NADPH + H+ (R00248, EC 1.4.1.13, 1.4.1.4). Catalysed by glutamate dehydrogenase (NADP+): ASU32_14195; glutamate synthase (NADPH) large chain: ASU32_01095, ASU32_07560; glutamate synthase (NADPH) small chain: gltD (ASU32_01100).
- D-Erythrose 4-phosphate + Glycerone phosphate <=> Sedoheptulose 1,7-bisphosphate. Sedoheptulose 1,7-bisphosphate <=> Glycerone phosphate + D-Erythrose 4-phosphate (R01829, EC 4.1.2.13). Catalysed by fructose-bisphosphate aldolase, class II: ASU32_02745, ASU32_18060.
- 5'-Methylthioadenosine <=> S-Methyl-5-thio-D-ribose 1-phosphate. 5'-Methylthioadenosine + Orthophosphate <=> Adenine + S-Methyl-5-thio-D-ribose 1-phosphate (R01402, EC 2.4.2.28). Catalysed by 5'-methylthioadenosine phosphorylase: ASU32_02425, ASU32_11000; purine-nucleoside/S-methyl-5'-thioadenosine phosphorylase / adenosine deaminase: ASU32_14515.
- Cobalt-sirohydrochlorin <=> Cobalt-factor III. Cobalt-sirohydrochlorin + S-Adenosyl-L-methionine <=> Cobalt-factor III + S-Adenosyl-L-homocysteine (R05808, EC 2.1.1.151). Catalysed by precorrin-2 C20-methyltransferase / precorrin-3B C17-methyltransferase: ASU32_11920.
- Cobalt-precorrin 4 <=> Cobalt-precorrin 5A. Cobalt-precorrin 4 + S-Adenosyl-L-methionine <=> Cobalt-precorrin 5A + S-Adenosyl-L-homocysteine (R05810, EC 2.1.1.271). Catalysed by precorrin-4/cobalt-precorrin-4 C11-methyltransferase: ASU32_11875.
- Cobalt-precorrin 6 <=> Cobalt-dihydro-precorrin 6. Cobalt-precorrin 6 + NADH + H+ <=> Cobalt-dihydro-precorrin 6 + NAD+ (R05812, EC 1.3.1.106). Catalysed by precorrin-6A/cobalt-precorrin-6A reductase: ASU32_11880.
- Cobalt-dihydro-precorrin 6 <=> Cobalt-precorrin 7. Cobalt-dihydro-precorrin 6 + S-Adenosyl-L-methionine <=> Cobalt-precorrin 7 + S-Adenosyl-L-homocysteine + CO2 (R07774, EC 2.1.1.196). Catalysed by precorrin-6B C5,15-methyltransferase / cobalt-precorrin-6B C5,C15-methyltransferase: ASU32_11870.
- Cobalt-precorrin 7 <=> Cobalt-precorrin 8. Cobalt-precorrin 7 + S-Adenosyl-L-methionine <=> Cobalt-precorrin 8 + S-Adenosyl-L-homocysteine (R07775, EC 2.1.1.289). Catalysed by precorrin-6B C5,15-methyltransferase / cobalt-precorrin-6B C5,C15-methyltransferase: ASU32_11870.
- Cobalt-precorrin 8 <=> Cobyrinate (R05814, EC 5.4.99.60). Catalysed by precorrin-8X/cobalt-precorrin-8 methylmutase: cobH.
- Cobyrinate <=> Cob(II)yrinate a,c diamide. Cobyrinate + 2 L-Glutamine + 2 ATP + 2 H2O <=> Cob(II)yrinate a,c diamide + 2 L-Glutamate + 2 ADP + 2 Orthophosphate (R05815, EC 6.3.5.11). Catalysed by cobyrinic acid a,c-diamide synthase: ASU32_09220.
- Dolichyl phosphate D-mannose + [Protein]-L-serine <=> (Man)1 (Ser/Thr)1. Dolichyl phosphate D-mannose + [Protein]-L-serine <=> Dolichyl phosphate + G13027 (R07620, EC 2.4.1.109). Catalysed by dolichyl-phosphate-mannose-protein mannosyltransferase: ASU32_05290.
- L-2-Aminoadipate <=> 2-Oxoadipate. L-2-Aminoadipate + 2-Oxoglutarate <=> 2-Oxoadipate + L-Glutamate (R01939, EC 2.6.1.39). Catalysed by 2-aminoadipate transaminase: ASU32_18045.
- D-Glycerate <=> 2-Phospho-D-glycerate. D-Glycerate + ATP <=> 2-Phospho-D-glycerate + ADP (R08572, EC 2.7.1.165). Catalysed by glycerate 2-kinase: ASU32_07255.
- 2-Phosphoglycolate <=> Glycolate. 2-Phosphoglycolate + H2O <=> Glycolate + Orthophosphate (R01334, EC 3.1.3.18). Catalysed by phosphoglycolate phosphatase: ASU32_13390.
- Glycolate + Oxygen <=> Glyoxylate + Hydrogen peroxide (R00475, EC 1.1.3.15). Catalysed by glycolate dehydrogenase FAD-linked subunit: ASU32_01555.
- Glyoxylate + L-Glutamate <=> 2-Oxoglutarate + Glycine. Glycine + 2-Oxoglutarate <=> Glyoxylate + L-Glutamate (R00372, EC 2.6.1.-). Catalysed by 2-aminoadipate transaminase: ASU32_18045.
- Glyoxylate <=> Glycine. L-Alanine + Glyoxylate <=> Pyruvate + Glycine (R00369, EC 2.6.1.-). Catalysed by 2-aminoadipate transaminase: ASU32_18045.
- 3-Ketoglutaryl-[acp] methyl ester <=> 3-Hydroxyglutaryl-[acp] methyl ester. 3-Ketoglutaryl-[acp] methyl ester + NADPH + H+ <=> 3-Hydroxyglutaryl-[acp] methyl ester + NADP+ (R10116, EC 1.1.1.100). Catalysed by 3-oxoacyl-[acyl-carrier protein] reductase: ASU32_02130, ASU32_02315, ASU32_09385, ASU32_09995, ASU32_21845.
- 3-Ketopimeloyl-[acp] methyl ester <=> 3-Hydroxypimeloyl-[acp] methyl ester. 3-Ketopimeloyl-[acp] methyl ester + NADPH + H+ <=> 3-Hydroxypimeloyl-[acp] methyl ester + NADP+ (R10120, EC 1.1.1.100). Catalysed by 3-oxoacyl-[acyl-carrier protein] reductase: ASU32_02130, ASU32_02315, ASU32_09385, ASU32_09995, ASU32_21845.
- 2-Methoxy-6-all-trans-polyprenyl-1,4-benzoquinol <=> 5-Methoxy-2-methyl-3-(all-trans-polyprenyl)benzene-1,4-diol. S-Adenosyl-L-methionine + 2-Methoxy-6-all-trans-polyprenyl-1,4-benzoquinol <=> S-Adenosyl-L-homocysteine + 5-Methoxy-2-methyl-3-(all-trans-polyprenyl)benzene-1,4-diol (R09737, EC 2.1.1.201). Catalysed by demethylmenaquinone methyltransferase / 2-methoxy-6-polyprenyl-1,4-benzoquinol methylase: ASU32_03755.
- UDP-glucose <=> UDP-glucuronate. UDP-glucose + H2O + 2 NAD+ <=> UDP-glucuronate + 2 NADH + 2 H+ (R00286, EC 1.1.1.22). Catalysed by UDPglucose 6-dehydrogenase: ASU32_17010.
- Xylitol <=> D-Xylulose. Xylitol + NAD+ <=> D-Xylulose + NADH + H+ (R01896, EC 1.1.1.14). Catalysed by L-iditol 2-dehydrogenase: ASU32_13335.
- D-Xylulose <=> D-Xylulose 5-phosphate. ATP + D-Xylulose <=> ADP + D-Xylulose 5-phosphate (R01639, EC 2.7.1.17). Catalysed by xylulokinase: ASU32_13325.
- 4-Methylbenzyl alcohol <=> p-Tolualdehyde. 4-Methylbenzyl alcohol + NAD+ <=> p-Tolualdehyde + NADH + H+ (R05282, EC 1.1.1.90). Catalysed by aryl-alcohol dehydrogenase: ASU32_12925.
- 2-Methylbenzyl alcohol <=> 2-Methylbenzaldehyde. 2-Methylbenzyl alcohol + NAD+ <=> 2-Methylbenzaldehyde + NADH + H+ (R05348, EC 1.1.1.90). Catalysed by aryl-alcohol dehydrogenase: ASU32_12925.
- 3-Methylbenzyl alcohol <=> 3-Methylbenzaldehyde. 3-Methylbenzyl alcohol + NAD+ <=> 3-Methylbenzaldehyde + NADH + H+ (R05347, EC 1.1.1.90). Catalysed by aryl-alcohol dehydrogenase: ASU32_12925.
- L-Galactose <=> L-Galactono-1,4-lactone. L-Galactose + NAD+ <=> L-Galactono-1,4-lactone + NADH + H+ (R07675, EC 1.1.1.122). Catalysed by D-threo-aldose 1-dehydrogenase: ASU32_03980.
- Pyruvate <=> L-Alanine. L-Alanine + 2-Oxoglutarate <=> Pyruvate + L-Glutamate (R00258, EC 2.6.1.2). Catalysed by alanine-synthesizing transaminase: ASU32_02465.
- (6Z,9Z,12Z,15Z,18Z,21Z)-Tetracosahexaenoyl-CoA => (2E,6Z,9Z,12Z,15Z,18Z,21Z)-Tetracosaheptaenoyl-CoA. (6Z,9Z,12Z,15Z,18Z,21Z)-Tetracosahexaenoyl-CoA + Oxygen <=> (2E,6Z,9Z,12Z,15Z,18Z,21Z)-Tetracosaheptaenoyl-CoA + Hydrogen peroxide (R07934, EC 1.3.3.6). Catalysed by acyl-CoA oxidase: ASU32_03510.
- (6Z,9Z,12Z,15Z,18Z)-Tetracosapentaenoyl-CoA => (2E,6Z,9Z,12Z,15Z,18Z)-Tetracosahexaenoyl-CoA. (6Z,9Z,12Z,15Z,18Z)-Tetracosapentaenoyl-CoA + Oxygen <=> (2E,6Z,9Z,12Z,15Z,18Z)-Tetracosahexaenoyl-CoA + Hydrogen peroxide (R07950, EC 1.3.3.6). Catalysed by acyl-CoA oxidase: ASU32_03510.
- Anthraniloyl-CoA <=> 2-Methylquinolin-4-ol. Anthraniloyl-CoA + 2 Malonyl-CoA <=> 2-Methylquinolin-4-ol + 3 CO2 + 3 CoA (R12049, EC 2.3.1.-). Catalysed by acyl carrier protein: ASU32_15190.
- Indoleglycerol phosphate <=> Indole. Indoleglycerol phosphate <=> Indole + D-Glyceraldehyde 3-phosphate (R02340, EC 4.2.1.20). Catalysed by tryptophan synthase alpha chain: ASU32_11160; tryptophan synthase beta chain: ASU32_11155; tryptophan synthase beta chain: ASU32_11480.
- Acetate <=> Acetyl-CoA. ATP + Acetate + CoA <=> AMP + Diphosphate + Acetyl-CoA (R00235, EC 6.2.1.1). Catalysed by acetyl-CoA synthetase: ASU32_06310, ASU32_22185.
- 5,10-Methylenetetrahydrofolate <=> 5-Methyltetrahydrofolate. 5-Methyltetrahydrofolate + NAD+ <=> 5,10-Methylenetetrahydrofolate + NADH + H+ (R07168, EC 1.5.1.54). Catalysed by methylenetetrahydrofolate reductase (NADH): ASU32_14625.
- 2-Oxo-3-hydroxy-4-phosphobutanoate <=> O-Phospho-4-hydroxy-L-threonine. O-Phospho-4-hydroxy-L-threonine + 2-Oxoglutarate <=> 2-Oxo-3-hydroxy-4-phosphobutanoate + L-Glutamate (R05085, EC 2.6.1.52). Catalysed by phosphoserine aminotransferase: ASU32_04510.
- Pyridoxine phosphate <=> Pyridoxal phosphate. Pyridoxine phosphate + Oxygen <=> Hydrogen peroxide + Pyridoxal phosphate (R00278, EC 1.4.3.5). Catalysed by pyridoxamine 5'-phosphate oxidase: ASU32_04520.
- L-4-Hydroxyphenylglycine + L-Arginine + L-Serine <=> Nocardicin G. 5 ATP + 3 L-4-Hydroxyphenylglycine + L-Arginine + L-Serine + H2O <=> 5 AMP + 5 Diphosphate + Nocardicin G + L-4-Hydroxyphenylglycyl-L-arginine (R10880). Catalysed by MbtH protein: ASU32_21080, ASU32_22530.
- Thiamin monophosphate <=> Thiamine. Thiamin monophosphate + H2O <=> Thiamine + Orthophosphate (R02135, EC 3.1.3.1, 3.1.3.100). Catalysed by alkaline phosphatase: ASU32_22690; ribosome biogenesis GTPase / thiamine phosphate phosphatase: ASU32_17585.
- 2-trans,6-trans-Farnesal <=> Farnesoic acid. 2-trans,6-trans-Farnesal + NAD+ + H2O <=> Farnesoic acid + NADH + H+ (R08146, EC 1.2.1.3). Catalysed by aldehyde dehydrogenase (NAD+): ASU32_19285, ASU32_21110.
- Maleic acid <=> Fumarate (R01087, EC 5.2.1.1). Catalysed by maleate isomerase: ASU32_08750.
- L-Threonine <=> 2-Oxobutanoate. L-Threonine <=> 2-Oxobutanoate + Ammonia (R00996, EC 4.3.1.19). Catalysed by threonine dehydratase: ASU32_10790.
- Ammonia <=> L-Glutamine. ATP + L-Glutamate + Ammonia <=> ADP + Orthophosphate + L-Glutamine (R00253, EC 6.3.1.2). Catalysed by glutamine synthetase: ASU32_14985, ASU32_15025, ASU32_16280.
- Propanoyl-CoA <=> Propenoyl-CoA. Propanoyl-CoA + Oxygen <=> Propenoyl-CoA + Hydrogen peroxide (R12356, EC 1.3.3.6). Catalysed by acyl-CoA oxidase: ASU32_03510.
- 3-Oxopropanoate <=> Acetyl-CoA. 3-Oxopropanoate + CoA + NAD+ <=> Acetyl-CoA + CO2 + NADH + H+ (R00705, EC 1.2.1.18, 1.2.1.27). Catalysed by malonate-semialdehyde dehydrogenase (acetylating) / methylmalonate-semialdehyde dehydrogenase: ASU32_06315, ASU32_15975.
- 3-Oxopropanoate <=> Acetyl-CoA. 3-Oxopropanoate + CoA + NADP+ <=> Acetyl-CoA + CO2 + NADPH + H+ (R00706, EC 1.2.1.18). Catalysed by malonate-semialdehyde dehydrogenase (acetylating) / methylmalonate-semialdehyde dehydrogenase: ASU32_06315, ASU32_15975.
- Octaketide bicyclic intermediate <=> (S)-Chiral alcohol. Octaketide bicyclic intermediate + NADPH + H+ <=> (S)-Chiral alcohol + NADP+ (R09306, EC 1.1.1.-). Catalysed by ketoreductase RED1: ASU32_05195.
- (S)-Chiral alcohol <=> (S)-Hemiketal (R09307). Catalysed by ketoreductase RED1: ASU32_05195.
- (S)-Hemiketal <=> (S)-DNPA. (S)-Hemiketal <=> (S)-DNPA + H2O (R09308, EC 4.2.1.-). Catalysed by ketoreductase RED1: ASU32_05195.
- Acetoacetate <=> (R)-3-Hydroxybutanoate. (R)-3-Hydroxybutanoate + NAD+ <=> Acetoacetate + NADH + H+ (R01361, EC 1.1.1.30). Catalysed by 3-hydroxybutyrate dehydrogenase: ASU32_04030, ASU32_19175.
- (Z)-3-Ureidoacrylate peracid <=> (Z)-3-Peroxyaminoacrylate. (Z)-3-Ureidoacrylate peracid + H2O <=> (Z)-3-Peroxyaminoacrylate + Carbamate (R09947, EC 3.5.1.110). Catalysed by ureidoacrylate peracid hydrolase: ASU32_19030.
- L-Serine <=> Pyruvate. L-Serine <=> Pyruvate + Ammonia (R00220, EC 4.3.1.17, 4.3.1.19). Catalysed by L-serine dehydratase: ASU32_01770; threonine dehydratase: ASU32_10790.
- 3-Aminopropanal <=> beta-Alanine. 3-Aminopropanal + NAD+ + H2O <=> beta-Alanine + NADH + H+ (R00904, EC 1.2.1.3). Catalysed by aldehyde dehydrogenase (NAD+): ASU32_19285, ASU32_21110.
- 8-Amino-7-(carboxyamino)nonanoate <=> Dethiobiotin. 8-Amino-7-(carboxyamino)nonanoate + ATP <=> Dethiobiotin + ADP + Orthophosphate (R12934, EC 6.3.3.3). Catalysed by dethiobiotin synthetase: ASU32_10850.
- D-Glucose 1-phosphate <=> CDP-glucose. CTP + D-Glucose 1-phosphate <=> Diphosphate + CDP-glucose (R00956, EC 2.7.7.33). Catalysed by glucose-1-phosphate cytidylyltransferase: ASU32_00760.
- L-Glutamate + L-Cysteine <=> gamma-L-Glutamyl-L-cysteine. ATP + L-Glutamate + L-Cysteine <=> ADP + Orthophosphate + gamma-L-Glutamyl-L-cysteine (R00894, EC 6.3.2.2). Catalysed by glutamate---cysteine ligase / carboxylate-amine ligase: ASU32_21255.
- 1D-myo-Inositol 3-phosphate <=> myo-Inositol. 1D-myo-Inositol 3-phosphate + H2O <=> myo-Inositol + Orthophosphate (R01187, EC 3.1.3.25). Catalysed by myo-inositol-1(or 4)-monophosphatase: ASU32_10095, ASU32_11080.
- L-Arginine <=> Agmatine. L-Arginine <=> Agmatine + CO2 (R00566, EC 4.1.1.19). Catalysed by arginine decarboxylase: ASU32_16755.
- 1-Acyl-sn-glycerol 3-phosphate <=> Phosphatidate. Phosphatidate + CoA <=> 1-Acyl-sn-glycerol 3-phosphate + Acyl-CoA (R02241, EC 2.3.1.51). Catalysed by 1-acyl-sn-glycerol-3-phosphate acyltransferase: ASU32_10955, ASU32_14705, ASU32_17655.
- 1,2-Diacyl-sn-glycerol <=> Triacylglycerol. Triacylglycerol + CoA <=> 1,2-Diacyl-sn-glycerol + Acyl-CoA (R02251, EC 2.3.1.20). Catalysed by wax synthase / diacylglycerol O-acyltransferase: ASU32_03535, ASU32_10460, ASU32_17645; diacylglycerol O-acyltransferase / trehalose O-mycolyltransferase / mycolyltransferase Ag85: ASU32_01585, ASU32_01590.
- 2,5-Dioxopentanoate <=> 2-Oxoglutarate. 2,5-Dioxopentanoate + NADP+ + H2O <=> 2-Oxoglutarate + NADPH + H+ (R00264, EC 1.2.1.26, 1.2.1.3). Catalysed by aldehyde dehydrogenase (NAD+): ASU32_19285, ASU32_21110; 2,5-dioxopentanoate dehydrogenase: ASU32_19240.
- (S)-1-Pyrroline-5-carboxylate <=> L-Proline. L-Proline + NAD+ <=> (S)-1-Pyrroline-5-carboxylate + NADH + H+ (R01248, EC 1.5.1.2). Catalysed by pyrroline-5-carboxylate reductase: ASU32_03380.
- delta-Carotene <=> alpha-Carotene (R06962, EC 5.5.1.19). Catalysed by lycopene beta-cyclase: ASU32_13770.
- Prephenate <=> 3-(4-Hydroxyphenyl)pyruvate. Prephenate + NAD+ <=> 3-(4-Hydroxyphenyl)pyruvate + CO2 + NADH + H+ (R01728, EC 1.3.1.12). Catalysed by prephenate dehydrogenase: ASU32_22865.
- Benzyl alcohol <=> Benzaldehyde. Benzyl alcohol + NAD+ <=> Benzaldehyde + NADH + H+ (R01763, EC 1.1.1.90). Catalysed by aryl-alcohol dehydrogenase: ASU32_12925.
- L-Arogenate <=> L-Phenylalanine. L-Arogenate <=> L-Phenylalanine + H2O + CO2 (R00691, EC 4.2.1.51). Catalysed by prephenate dehydratase: ASU32_01400.
- Nitrite <=> Ammonia. Ammonia + 3 NAD+ + 2 H2O <=> Nitrite + 3 NADH + 3 H+ (R00787, EC 1.7.1.15). Catalysed by nitrite reductase (NADH) large subunit: ASU32_07835; nitrite reductase (NADH) small subunit: ASU32_07830.
- UDP-alpha-D-galactose <=> UDP-alpha-D-galactofuranose (R00505, EC 5.4.99.9). Catalysed by UDP-galactopyranose mutase: ASU32_01470.
- Hexadecanoic acid <=> Palmitoyl-CoA. ATP + Hexadecanoic acid + CoA <=> AMP + Palmitoyl-CoA + Diphosphate (R01280, EC 6.2.1.3). Catalysed by long-chain-fatty-acid---CoA ligase: ASU32_04050, ASU32_07405, ASU32_10030, ASU32_10050, ASU32_11220, ASU32_14735, ASU32_16110, ASU32_18870, ASU32_22420, ASU32_23560.
- Ubiquinone + NADH + H+ => Ubiquinol + NAD+. Ubiquinone + NADH + H+ + 4 H+ <=> Ubiquinol + NAD+ + 4 H+ (R11945, EC 7.1.1.2). Catalysed by NADH-quinone oxidoreductase subunit A: ASU32_05650; NADH-quinone oxidoreductase subunit B: ASU32_05645; NADH-quinone oxidoreductase subunit C: ASU32_05640; NADH-quinone oxidoreductase subunit D: ASU32_05635; NADH-quinone oxidoreductase subunit E: ASU32_05630; NADH-quinone oxidoreductase subunit F: ASU32_05625; NADH-quinone oxidoreductase subunit G: ASU32_05620; NADH-quinone oxidoreductase subunit H: ASU32_05615; NADH-quinone oxidoreductase subunit I: ASU32_05610; NADH-quinone oxidoreductase subunit J: ASU32_05605; NADH-quinone oxidoreductase subunit K: ASU32_05600; NADH-quinone oxidoreductase subunit L: ASU32_05595; NADH-quinone oxidoreductase subunit M: ASU32_05590; NADH-quinone oxidoreductase subunit N: ASU32_05585.
- D-Ribose 5-phosphate <=> 5-Phospho-alpha-D-ribose 1-diphosphate. ATP + D-Ribose 5-phosphate <=> AMP + 5-Phospho-alpha-D-ribose 1-diphosphate (R01049, EC 2.7.6.1). Catalysed by ribose-phosphate pyrophosphokinase: ASU32_05495.
- D-Ribose 5-phosphate + D-Glyceraldehyde 3-phosphate + L-Glutamine <=> Pyridoxal phosphate. D-Ribose 5-phosphate + D-Glyceraldehyde 3-phosphate + L-Glutamine <=> Pyridoxal phosphate + L-Glutamate + 3 H2O + Orthophosphate (R10089, EC 4.3.3.6). Catalysed by pyridoxal 5'-phosphate synthase pdxS subunit: ASU32_10435; pyridoxal 5'-phosphate synthase pdxT subunit: ASU32_10455.
- 2-Oxoadipate <=> Glutaryl-CoA. 2-Oxoadipate + CoA + NAD+ <=> Glutaryl-CoA + CO2 + NADH + H+ (R01933, EC 1.2.1.-). Catalysed by dihydrolipoyl dehydrogenase: ASU32_20960; 2-oxoglutarate dehydrogenase E2 component (dihydrolipoamide succinyltransferase): ASU32_18900.
- Malonyl-[acyl-carrier protein] + Hexadecanoyl-[acp] <=> 3-Oxostearoyl-[acp]. Hexadecanoyl-[acp] + Malonyl-[acyl-carrier protein] <=> 3-Oxostearoyl-[acp] + Acyl-carrier protein + CO2 (R07762, EC 2.3.1.-). Catalysed by fatty acid synthase, bacteria type: ASU32_07435.
- 3-Oxostearoyl-[acp] <=> (3R)-3-Hydroxyoctadecanoyl-[acyl-carrier protein]. 3-Oxostearoyl-[acp] + NADPH + H+ <=> (3R)-3-Hydroxyoctadecanoyl-[acyl-carrier protein] + NADP+ (R07763, EC 1.1.1.100, 2.3.1.-). Catalysed by 3-oxoacyl-[acyl-carrier protein] reductase: ASU32_02130, ASU32_02315, ASU32_09385, ASU32_09995, ASU32_21845; fatty acid synthase, bacteria type: ASU32_07435.
- (3R)-3-Hydroxyoctadecanoyl-[acyl-carrier protein] <=> (2E)-Octadecenoyl-[acp]. (3R)-3-Hydroxyoctadecanoyl-[acyl-carrier protein] <=> (2E)-Octadecenoyl-[acp] + H2O (R07764, EC 2.3.1.-). Catalysed by fatty acid synthase, bacteria type: ASU32_07435.
- (2E)-Octadecenoyl-[acp] <=> Octadecanoyl-[acyl-carrier protein]. (2E)-Octadecenoyl-[acp] + NADH + H+ <=> Octadecanoyl-[acyl-carrier protein] + NAD+ (R07765, EC 2.3.1.-). Catalysed by fatty acid synthase, bacteria type: ASU32_07435.
- Retinol <=> Retinal. Retinol + NAD+ <=> Retinal + NADH + H+ (R02124, EC 1.1.1.1). Catalysed by S-(hydroxymethyl)glutathione dehydrogenase / alcohol dehydrogenase: ASU32_16265; alcohol dehydrogenase, propanol-preferring: ASU32_18975.
- CoA <=> Acyl-carrier protein. CoA + Apo-[acyl-carrier protein] <=> Adenosine 3',5'-bisphosphate + Acyl-carrier protein (R01625, EC 2.7.8.7). Catalysed by holo-[acyl-carrier protein] synthase: ASU32_07440, ASU32_12305; enterobactin synthetase component D / holo-[acyl-carrier protein] synthase: ASU32_09350.
- Acyl-carrier protein <=> Pantetheine 4'-phosphate. Acyl-carrier protein + H2O <=> Pantetheine 4'-phosphate + Apo-[acyl-carrier protein] (R01623, EC 3.1.4.14). Catalysed by [acyl-carrier-protein] phosphodiesterase: ASU32_09345.
- Pantetheine 4'-phosphate <=> Dephospho-CoA. Dephospho-CoA + H2O <=> Pantetheine 4'-phosphate + AMP (R03036, EC 3.6.1.9). Catalysed by nucleoside triphosphate diphosphatase: ASU32_05550.
- Hexadecanoyl-[acp] <=> Hexadecenoyl-[acyl-carrier protein]. Hexadecanoyl-[acp] + 2 Reduced ferredoxin + Oxygen + 2 H+ <=> Hexadecenoyl-[acyl-carrier protein] + 2 Oxidized ferredoxin + 2 H2O (R08161, EC 1.14.19.2). Catalysed by acyl-[acyl-carrier protein] desaturase: ASU32_10890, ASU32_20170, ASU32_23485; acyl-[acyl-carrier protein] desaturase: ASU32_05885.
- Hexadecanoyl-[acp] <=> Palmitoyl-CoA. Hexadecanoyl-[acp] + CoA <=> Palmitoyl-CoA + Acyl-carrier protein (R10700, EC 2.3.1.-). Catalysed by fatty acid synthase, bacteria type: ASU32_07435.
- Acetoacetyl-CoA <=> Acetoacetate. ATP + Acetoacetate + CoA <=> AMP + Diphosphate + Acetoacetyl-CoA (R01357, EC 6.2.1.16). Catalysed by acetoacetyl-CoA synthetase: ASU32_04875, ASU32_19170.
- Acetoacetyl-CoA <=> (S)-3-Hydroxybutanoyl-CoA. (S)-3-Hydroxybutanoyl-CoA + NADP+ <=> Acetoacetyl-CoA + NADPH + H+ (R01976, EC 1.1.1.157). Catalysed by 3-hydroxybutyryl-CoA dehydrogenase: ASU32_07700, ASU32_12220, ASU32_20930.
- (S)-3-Hydroxybutanoyl-CoA <=> (R)-3-Hydroxybutanoyl-CoA (R03276, EC 5.1.2.3). Catalysed by 3-hydroxyacyl-CoA dehydrogenase / enoyl-CoA hydratase / 3-hydroxybutyryl-CoA epimerase: ASU32_01915, ASU32_23720.
- (R)-3-Hydroxybutanoyl-CoA <=> Poly-beta-hydroxybutyrate. n (R)-3-Hydroxybutanoyl-CoA <=> Poly-beta-hydroxybutyrate + n CoA (R04254, EC 2.3.1.304). Catalysed by poly[(R)-3-hydroxyalkanoate] polymerase subunit PhaC: ASU32_13710, ASU32_22415.
- 3-Oxopropanoate <=> beta-Alanine. beta-Alanine + 2-Oxoglutarate <=> 3-Oxopropanoate + L-Glutamate (R00908, EC 2.6.1.19, 2.6.1.55). Catalysed by 4-aminobutyrate aminotransferase / (S)-3-amino-2-methylpropionate transaminase / 5-aminovalerate transaminase: ASU32_00810; taurine---2-oxoglutarate transaminase: ASU32_02415.
- Propanoyl-CoA <=> Propanoyl phosphate. Propanoyl-CoA + Orthophosphate <=> Propanoyl phosphate + CoA (R00921, EC 2.3.1.8). Catalysed by phosphate acetyltransferase: ASU32_21445.
- Propanoyl-CoA <=> 2-Methylacetoacetyl-CoA. Propanoyl-CoA + Acetyl-CoA <=> CoA + 2-Methylacetoacetyl-CoA (R00927, EC 2.3.1.16). Catalysed by acetyl-CoA acyltransferase: ASU32_21785, ASU32_21835, ASU32_09160, ASU32_23230.
- Propanoyl-CoA <=> Enzyme N6-(S-propyldihydrolipoyl)lysine. Propanoyl-CoA + Enzyme N6-(dihydrolipoyl)lysine <=> CoA + Enzyme N6-(S-propyldihydrolipoyl)lysine (R10998, EC 2.3.1.168). Catalysed by 2-oxoisovalerate dehydrogenase E2 component (dihydrolipoyl transacylase): ASU32_14215.
- 2,5-Dichloro-4-oxohex-2-enedioate <=> 2,5-Dichloro-carboxymethylenebut-2-en-4-olide. 2,5-Dichloro-carboxymethylenebut-2-en-4-olide + H2O <=> 2,5-Dichloro-4-oxohex-2-enedioate (R06835, EC 3.1.1.45). Catalysed by carboxymethylenebutenolidase: ASU32_00880.
- Fumarate <=> L-Aspartate. L-Aspartate <=> Fumarate + Ammonia (R00490, EC 4.3.1.1). Catalysed by aspartate ammonia-lyase: aspA (ASU32_01985).
- L-Glutamate <=> L-Glutamine. L-Glutamine + H2O <=> L-Glutamate + Ammonia (R00256, EC 3.5.1.2, 6.3.5.5). Catalysed by glutaminase: ASU32_02410; carbamoyl-phosphate synthase large subunit: carB; carbamoyl-phosphate synthase small subunit: ASU32_14290; phosphoribosylformylglycinamidine synthase subunit PurQ / glutaminase: ASU32_20625.
- L-Glutamate <=> D-Glutamate (R00260, EC 5.1.1.3). Catalysed by glutamate racemase: ASU32_01060.
- 2-Oxoglutarate <=> L-Glutamate. 2 L-Glutamate + NADP+ <=> L-Glutamine + 2-Oxoglutarate + NADPH + H+ (R00114, EC 1.4.1.13). Catalysed by glutamate synthase (NADPH) large chain: ASU32_01095, ASU32_07560; glutamate synthase (NADPH) small chain: gltD.
- L-Glutamate <=> (S)-1-Pyrroline-5-carboxylate. (S)-1-Pyrroline-5-carboxylate + NAD+ + 2 H2O <=> L-Glutamate + NADH + H+ (R00707, EC 1.2.1.88). Catalysed by RHH-type transcriptional regulator, proline utilization regulon repressor / proline dehydrogenase / delta 1-pyrroline-5-carboxylate dehydrogenase: ASU32_23995.
- 2-Oxoglutarate <=> L-Glutamate. L-Glutamate + NAD+ + H2O <=> 2-Oxoglutarate + Ammonia + NADH + H+ (R00243, EC 1.4.1.2). Catalysed by glutamate dehydrogenase: ASU32_07885.
- Glycine + 2-Oxoglutarate <=> Glyoxylate + L-Glutamate. Glycine + H2O + Oxygen <=> Glyoxylate + Ammonia + Hydrogen peroxide (R00366, EC 1.4.3.3). Catalysed by D-amino-acid oxidase: ASU32_19995.
- Glyoxylate <=> 2-Hydroxy-3-oxopropanoate. 2 Glyoxylate <=> 2-Hydroxy-3-oxopropanoate + CO2 (R00013, EC 4.1.1.47). Catalysed by tartronate-semialdehyde synthase: ASU32_07260.
- L-erythro-4-Hydroxyglutamate <=> L-1-Pyrroline-3-hydroxy-5-carboxylate. L-1-Pyrroline-3-hydroxy-5-carboxylate + NAD+ + 2 H2O <=> L-erythro-4-Hydroxyglutamate + NADH + H+ (R04444, EC 1.2.1.88). Catalysed by RHH-type transcriptional regulator, proline utilization regulon repressor / proline dehydrogenase / delta 1-pyrroline-5-carboxylate dehydrogenase: ASU32_23995.
- L-erythro-4-Hydroxyglutamate <=> L-1-Pyrroline-3-hydroxy-5-carboxylate. L-1-Pyrroline-3-hydroxy-5-carboxylate + NADP+ + 2 H2O <=> L-erythro-4-Hydroxyglutamate + NADPH + H+ (R04445, EC 1.2.1.88). Catalysed by RHH-type transcriptional regulator, proline utilization regulon repressor / proline dehydrogenase / delta 1-pyrroline-5-carboxylate dehydrogenase: ASU32_23995.
- L-erythro-4-Hydroxyglutamate <=> L-4-Hydroxyglutamate semialdehyde. L-erythro-4-Hydroxyglutamate + NADH + H+ <=> L-4-Hydroxyglutamate semialdehyde + NAD+ + H2O (R05051, EC 1.2.1.88). Catalysed by RHH-type transcriptional regulator, proline utilization regulon repressor / proline dehydrogenase / delta 1-pyrroline-5-carboxylate dehydrogenase: ASU32_23995.
- Glyoxylate <=> Glycolate. Glycolate + Acceptor <=> Glyoxylate + Reduced acceptor (R00476, EC 1.1.99.14). Catalysed by glycolate dehydrogenase FAD-linked subunit: ASU32_01555.
- Hydroxypyruvate <=> 2-Hydroxy-3-oxopropanoate (R01394, EC 5.3.1.22). Catalysed by hydroxypyruvate isomerase: ASU32_07270.
- Glycine <=> L-Threonine. L-Threonine <=> Glycine + Acetaldehyde (R00751, EC 4.1.2.48). Catalysed by threonine aldolase: ASU32_00785.
- (S)-Lactate <=> Acetate. (S)-Lactate + Oxygen <=> Acetate + CO2 + H2O (R00319, EC 1.13.12.4). Catalysed by lactate 2-monooxygenase: ASU32_12395.
- Acetate <=> Acetyl adenylate. ATP + Acetate <=> Diphosphate + Acetyl adenylate (R00316, EC 6.2.1.1). Catalysed by acetyl-CoA synthetase: ASU32_06310, ASU32_22185.
- Acetyl adenylate <=> Acetyl-CoA. Acetyl adenylate + CoA <=> AMP + Acetyl-CoA (R00236, EC 6.2.1.1). Catalysed by acetyl-CoA synthetase: ASU32_06310, ASU32_22185.
- Acetaldehyde <=> Acetate. Acetaldehyde + NAD+ + H2O <=> Acetate + NADH + H+ (R00710, EC 1.2.1.3). Catalysed by aldehyde dehydrogenase (NAD+): ASU32_19285, ASU32_21110.
- Acetaldehyde <=> Acetate. Acetaldehyde + NADP+ + H2O <=> Acetate + NADPH + H+ (R00711, EC 1.2.1.-). Catalysed by aldehyde dehydrogenase: ASU32_22895.
- (S)-Lactate <=> Lactoyl-CoA. Lactoyl-CoA + Propanoate <=> (S)-Lactate + Propanoyl-CoA (R01449, EC 2.8.3.1). Catalysed by propionate CoA-transferase: ASU32_17330.
- Acetyl phosphate <=> Acetate. Acetyl phosphate + H2O <=> Acetate + Orthophosphate (R00317, EC 3.6.1.7). Catalysed by acylphosphatase: ASU32_08530.
- Pyruvate <=> Acetyl-CoA. Pyruvate + CoA + NAD+ <=> Acetyl-CoA + CO2 + NADH + H+ (R00209, EC 1.2.1.104). Catalysed by pyruvate dehydrogenase E1 component: ASU32_15175, ASU32_18905; dihydrolipoyl dehydrogenase: ASU32_20960; pyruvate dehydrogenase E2 component (dihydrolipoyllysine-residue acetyltransferase): ASU32_14935.
- Pyruvate <=> L-Cysteine. L-Cysteine + H2O <=> Hydrogen sulfide + Pyruvate + Ammonia (R00782, EC 4.4.1.28). Catalysed by L-cysteine desulfidase: ASU32_03590.
- D-Alanine <=> D-Alanyl-D-alanine. ATP + 2 D-Alanine <=> ADP + Orthophosphate + D-Alanyl-D-alanine (R01150, EC 6.3.2.4). Catalysed by D-alanine-D-alanine ligase: ASU32_15835.
- Pyruvate <=> Mercaptopyruvate. Mercaptopyruvate + Thioredoxin <=> Hydrogen sulfide + Pyruvate + Thioredoxin disulfide (R03105, EC 2.8.1.2). Catalysed by thiosulfate/3-mercaptopyruvate sulfurtransferase: ASU32_17370, ASU32_17890, ASU32_20225.
- L-Cysteine + [Enzyme]-cysteine <=> [Enzyme]-S-sulfanylcysteine. [Enzyme]-cysteine + L-Cysteine <=> [Enzyme]-S-sulfanylcysteine + L-Alanine (R07460, EC 2.8.1.7). Catalysed by cysteine desulfurase: ASU32_16425.
- Taurine <=> Sulfoacetaldehyde. Taurine + 2-Oxoglutarate <=> Sulfoacetaldehyde + L-Glutamate (R01684, EC 2.6.1.55). Catalysed by taurine---2-oxoglutarate transaminase: ASU32_02415.
- Phosphoenolpyruvate <=> Pyruvate. Nucleoside triphosphate + Pyruvate <=> NDP + Phosphoenolpyruvate (R02320, EC 2.7.1.40). Catalysed by pyruvate kinase: ASU32_13745, ASU32_18065.
- Phosphoenolpyruvate <=> Enolpyruvoyl-2-diphospho-5'-guanosine. Phosphoenolpyruvate + GTP <=> Enolpyruvoyl-2-diphospho-5'-guanosine + Diphosphate (R12646, EC 2.7.7.105). Catalysed by 2-phospho-L-lactate/phosphoenolpyruvate guanylyltransferase: ASU32_15845.
- Enolpyruvoyl-2-diphospho-5'-guanosine <=> Dehydro coenzyme F420-0. Enolpyruvoyl-2-diphospho-5'-guanosine + 7,8-Didemethyl-8-hydroxy-5-deazariboflavin <=> GMP + Dehydro coenzyme F420-0 (R12648, EC 2.7.8.28). Catalysed by LPPG:FO 2-phospho-L-lactate transferase: ASU32_06665.
- Oxaloacetate <=> L-Aspartate. L-Aspartate + H2O + Oxygen <=> Oxaloacetate + Ammonia + Hydrogen peroxide (R00357, EC 1.4.3.16). Catalysed by L-aspartate oxidase: ASU32_10905.
- 2-Oxoglutarate <=> Succinyl-CoA. 2-Oxoglutarate + CoA + NAD+ <=> Succinyl-CoA + CO2 + NADH + H+ (R08549, EC 1.2.1.105). Catalysed by dihydrolipoyl dehydrogenase: ASU32_20960; 2-oxoglutarate dehydrogenase E2 component (dihydrolipoamide succinyltransferase): ASU32_18900; multifunctional 2-oxoglutarate metabolism enzyme: kgd.
- D-Glutamate <=> D-Glutamine. D-Glutamine + H2O <=> D-Glutamate + Ammonia (R01579, EC 3.5.1.2). Catalysed by glutaminase: ASU32_02410; phosphoribosylformylglycinamidine synthase subunit PurQ / glutaminase: ASU32_20625.

Name of this pathway: Metabolic pathways - Tsukamurella tyrosinosolvens
KEGG pathway tsm01100
